One subsystem of AGORA2 Helicobacter pylori NQ4099, a genome-scale metabolic model of Helicobacter pylori NQ4099, version 2.01: 10 reactions and 12 genes.
Reactions are grouped by the subsystem they have in other AGORA2 strains.

1. 5-Hydroxyisourate amidohydrolase
   5-Hydroxyisourate + H2O <-> 5-Hydroxy-2-oxo-4-ureido-2,5-dihydro-1H-imidazole-5-carboxylate + H+  (cytoplasm)
   Genes: AYS69_RS03620 or AYS69_RS02130 or WP_000406705.1 or WP_000924847.1

2. Purine nucleoside:orthophosphate ribosyltransferase
   Nebularine + phosphate <-> Purine + alpha-D-Ribose 1-phosphate  (cytoplasm)
   Genes: WP_000725428.1 or WP_000187671.1 or WP_000923116.1

3. Purine-Nucleoside Phosphorylase (Guanosine), EC 2.4.2.1, 2.4.2.15
   Guanosine + phosphate <-> Guanine + alpha-D-Ribose 1-phosphate  (cytoplasm)
   Genes: AYS69_RS06410 or WP_000187671.1 or WP_000923116.1 or WP_000725428.1 or WP_000405964.1

4. Purine-Nucleoside Phosphorylase (Deoxyguanosine), EC 2.4.2.1, 2.4.2.4
   Deoxyguanosine + phosphate <-> 2-Deoxy-D-ribose 1-phosphate + Guanine  (cytoplasm)
   Genes: AYS69_RS06410 or WP_000923116.1 or WP_000187671.1 or WP_000725428.1

5. Purine-Nucleoside Phosphorylase (Deoxyadenosine), EC 2.4.2.1
   2-deoxyadenosine + phosphate <-> 2-Deoxy-D-ribose 1-phosphate + Adenine  (cytoplasm)
   Genes: AYS69_RS06410 or WP_000923116.1 or WP_000187671.1 or WP_000725428.1

6. Purine-Nucleoside Phosphorylase (Deoxyinosine), EC 2.4.2.1, 2.4.2.4
   Deoxyinosine + phosphate <-> 2-Deoxy-D-ribose 1-phosphate + Hypoxanthine  (cytoplasm)
   Genes: AYS69_RS06410 or WP_000725428.1 or WP_000187671.1 or WP_000923116.1

7. Purine-Nucleoside Phosphorylase (Inosine), EC 2.4.2.1, 2.4.2.15
   Inosine + phosphate <-> Hypoxanthine + alpha-D-Ribose 1-phosphate  (cytoplasm)
   Genes: AYS69_RS06410 or WP_000725428.1 or WP_000923116.1 or WP_000187671.1 or WP_000405964.1

8. 5-Ureido-4-imidazole carboxylate hydrolase
   5-Ureido-4-imidazole carboxylate + H2O + 2 H+ <-> 4-Amino-5-imidazolecarboxylic acid + CO2 + Ammonium  (cytoplasm)
   Genes: AYS69_RS00695 or WP_000827206.1

9. Ureidoglycine aminohydrolase, EC 3.5.3.26
   H2O + Ureidoglycine <-> Ammonium + (-)-Ureidoglycolate  (cytoplasm)
   Genes: WP_000827206.1 or AYS69_RS00695

10. Xanthine phosphoribosyltransferase, reversible, EC 2.4.2.22, 2.4.2.8
   Diphosphate + Xanthosine 5-phosphate <-> 5-Phospho-alpha-D-ribose 1-diphosphate + Xanthine  (cytoplasm)
   Genes: AYS69_RS04635

Genes: AYS69_RS03620, AYS69_RS02130, WP_000406705.1, WP_000924847.1, WP_000725428.1, WP_000187671.1, WP_000923116.1, AYS69_RS06410, WP_000405964.1, AYS69_RS00695, WP_000827206.1, AYS69_RS04635

Subsystem: Purine catabolism